2FLHYD in an organism or community that the file does not name
Subsystem of C_comes_ATCC27758 (cumbof/muODE), a genome-scale metabolic model of an organism or community that the file does not name. It holds 3 reactions and 1 gene.

1. 2-alpha-L-FUcopyranosyl-beta-D-galactoside fucohydrolase (rxn02977_c0), EC 3.2.1.63
   H2O + Methyl-2-alpha-L-fucopyranosyl-beta-D-galactoside -> L-Fucose + Methyl beta-D-galactoside  (cytosol)
   Genes: NZ_DS499541_1_39

2. 1,2-alpha-L-fucosidase (HMO) (rxn90002_c0), EC 3.2.1.63
   H2O + 2-Fucosyllactose-c0 -> LACT + L-Fucose  (cytosol)
   Genes: NZ_DS499541_1_39

3. 1,2-alpha-L-fucosidase (rxn90132_c0), EC 3.2.1.63
   H2O + Difucosyllactose-c0 -> L-Fucose + 3-fucosyllactose-c0  (cytosol)
   Genes: NZ_DS499541_1_39